One subsystem of Path2Models BMID000000142806, a genome-scale metabolic model of Sinorhizobium meliloti 2011: 1 reaction and 3 genes.
The model assigns no subsystems; reactions are grouped by the KEGG pathway of their KEGG reaction, so a group may be only a fragment of its pathway. Arrows are two-way because the pipeline did not curate directions.

1. dTDPglucose 4,6-hydro-lyase, EC 4.2.1.46
   H2O + dTDP-4-dehydro-6-deoxy-alpha-D-glucose ⇌ dTDP-alpha-D-glucose  (intracellular)
   Genes: SM2011_b20239 or SM2011_b20458 or SM2011_b21326
   KEGG R06513

Subsystem: Biosynthesis of vancomycin group antibiotics